Pseudomonas putida KT2440 (brsynth/rptools): seed:Threonine and Homoserine Biosynthesis/Homoserine to Threonine
Organism: Pseudomonas putida KT2440
6 reactions and 6 genes.

1. R1F73F81, EC 2.7.2.4
   ATP + L-aspartate -> 4-phospho-L-aspartate + ADP  (cytoplasm)
   Genes: AK_PSEPK

2. RBA7B9632, EC 1.2.1.11
   H(+) + 4-phospho-L-aspartate + NADPH -> L-aspartate 4-semialdehyde + NADP(+) + phosphate  (cytoplasm)
   Genes: Q88LE4_PSEPK

3. R9A20F05E, EC 1.1.1.3
   H(+) + NADH + L-aspartate 4-semialdehyde <-> L-homoserine + NAD(+)  (cytoplasm)
   Genes: Q88MU8_PSEPK

4. RE3CAD578, EC 2.7.1.39
   ATP + L-homoserine -> H(+) + O-phosphonato-L-homoserine(2-) + ADP  (cytoplasm)
   Genes: Q88RK8_PSEPK

5. RF3AD9ECA, EC 4.2.3.1
   O-phosphonato-L-homoserine(2-) + H2O -> L-threonine + phosphate  (cytoplasm)
   Genes: Q88MU7_PSEPK

6. R57BBA729, EC 2.6.1.1
   2-oxoglutarate + L-aspartate <-> oxaloacetate + L-glutamate  (cytoplasm)
   Genes: Q88GK0_PSEPK